Pathway: Galactose metabolism - Enterococcus sp. CR-Ec1
KEGG pathway eni00052
Organism: Enterococcus sp. CR-Ec1 (Prokaryotes > Bacteria > Bacilli > Enterococcus)
Derived from the reference map by orthology, which does not show that the pathway is active here.
Only part of this genome's gene assignments is listed here.
Class: Metabolism > Carbohydrate metabolism

## Galactose degradation, Leloir pathway, galactose => alpha-D-glucose-1P (module M00632, complete in this genome)
Step 1: D-Galactose => alpha-D-Galactose. Reaction R10619.
Step 2: alpha-D-Galactose => alpha-D-Galactose 1-phosphate. Reaction R01092.
Step 3: alpha-D-Galactose 1-phosphate + UDP-glucose <=> UDP-alpha-D-galactose + D-Glucose 1-phosphate. UDP-glucose + alpha-D-Galactose 1-phosphate <=> D-Glucose 1-phosphate + UDP-alpha-D-galactose (R00955, EC 2.7.7.12). Catalysed by UDPglucose--hexose-1-phosphate uridylyltransferase: galT (CXM95_05820).
Step 4: UDP-alpha-D-galactose <=> UDP-glucose. UDP-glucose <=> UDP-alpha-D-galactose (R00291, EC 5.1.3.2). Catalysed by UDP-glucose 4-epimerase: galE (CXM95_05815).

## Further reactions
* D-Tagatose 6-phosphate <=> D-Tagatose 1,6-bisphosphate. D-Tagatose 6-phosphate + ATP <=> D-Tagatose 1,6-bisphosphate + ADP (R03236, EC 2.7.1.11). Catalysed by 6-phosphofructokinase 1: pfkA (CXM95_05290).
* D-Tagatose 1,6-bisphosphate <=> Glycerone phosphate + D-Glyceraldehyde 3-phosphate (R01069, EC 4.1.2.40). Catalysed by tagatose 1,6-diphosphate aldolase: lacD (CXM95_01095).
* D-Tagatose 6-phosphate <=> D-Tagatose 1,6-bisphosphate. CTP + D-Tagatose 6-phosphate <=> CDP + D-Tagatose 1,6-bisphosphate (R03237, EC 2.7.1.11). Catalysed by 6-phosphofructokinase 1: pfkA.
* D-Tagatose 6-phosphate <=> D-Tagatose 1,6-bisphosphate. UTP + D-Tagatose 6-phosphate <=> UDP + D-Tagatose 1,6-bisphosphate (R03238, EC 2.7.1.11). Catalysed by 6-phosphofructokinase 1: pfkA.
* D-Tagatose 6-phosphate <=> D-Tagatose 1,6-bisphosphate. ITP + D-Tagatose 6-phosphate <=> IDP + D-Tagatose 1,6-bisphosphate (R03239, EC 2.7.1.11). Catalysed by 6-phosphofructokinase 1: pfkA.
* Galactitol => Galactitol 1-phosphate. Galactitol + Protein N(pi)-phospho-L-histidine <=> Galactitol 1-phosphate + Protein histidine (R05570, EC 2.7.1.200). Catalysed by galactitol PTS system EIIA component: CXM95_05500; galactitol PTS system EIIB component: CXM95_02165.
* Lactose => alpha-D-Glucose + D-Galactose. Lactose + H2O <=> alpha-D-Glucose + D-Galactose (R01678, EC 3.2.1.23). Catalysed by beta-galactosidase: CXM95_13850.
* Galactan => D-Galactose. Galactan + H2O <=> D-Galactose + Galactan (R01105, EC 3.2.1.23). Catalysed by beta-galactosidase: CXM95_13850; beta-galactosidase: CXM95_01135, CXM95_12160, CXM95_12350.
* alpha-D-Galactosyl-(1->3)-1D-myo-inositol <=> D-Galactose + myo-Inositol. alpha-D-Galactosyl-(1->3)-1D-myo-inositol + H2O <=> myo-Inositol + D-Galactose (R01194, EC 3.2.1.22). Catalysed by alpha-galactosidase: CXM95_11870.
* Raffinose => Sucrose. Raffinose + H2O <=> D-Galactose + Sucrose (R01103, EC 3.2.1.22). Catalysed by alpha-galactosidase: CXM95_11870.
* Sucrose => D-Glucose + D-Fructose. Sucrose + H2O <=> D-Fructose + D-Glucose (R00801, EC 3.2.1.26). Catalysed by beta-fructofuranosidase: CXM95_12500.
* Raffinose => Melibiose. Raffinose + H2O <=> Melibiose + D-Fructose (R02410, EC 3.2.1.26). Catalysed by beta-fructofuranosidase: CXM95_12500.
* Melibiose => D-Galactose + D-Glucose. Melibiose + H2O <=> D-Galactose + D-Glucose (R01101, EC 3.2.1.22). Catalysed by alpha-galactosidase: CXM95_11870.
* Stachyose => D-Galactose + Raffinose. Stachyose + H2O <=> Raffinose + D-Galactose (R03634, EC 3.2.1.22). Catalysed by alpha-galactosidase: CXM95_11870.
* Stachyose => D-Gal alpha 1->6D-Gal alpha 1->6D-Glucose. Stachyose + H2O <=> D-Gal alpha 1->6D-Gal alpha 1->6D-Glucose + D-Fructose (R03635, EC 3.2.1.26). Catalysed by beta-fructofuranosidase: CXM95_12500.
* D-Gal alpha 1->6D-Gal alpha 1->6D-Glucose => Melibiose + D-Galactose. D-Gal alpha 1->6D-Gal alpha 1->6D-Glucose + H2O <=> D-Galactose + Melibiose (R05549, EC 3.2.1.22). Catalysed by alpha-galactosidase: CXM95_11870.
* D-Glucose 1-phosphate <=> UDP-glucose. UTP + D-Glucose 1-phosphate <=> Diphosphate + UDP-glucose (R00289, EC 2.7.7.9). Catalysed by UTP--glucose-1-phosphate uridylyltransferase: galU (CXM95_10740).
* 3-beta-D-Galactosyl-sn-glycerol <=> Glycerol + D-Galactose. 3-beta-D-Galactosyl-sn-glycerol + H2O <=> D-Galactose + Glycerol (R01104, EC 3.2.1.22). Catalysed by alpha-galactosidase: CXM95_11870.
* Epimelibiose <=> D-Mannose + D-Galactose. Epimelibiose + H2O <=> D-Mannose + D-Galactose (R01329, EC 3.2.1.22). Catalysed by alpha-galactosidase: CXM95_11870.
* Melibiitol <=> D-Sorbitol + D-Galactose. Melibiitol + H2O <=> D-Sorbitol + D-Galactose (R02926, EC 3.2.1.22). Catalysed by alpha-galactosidase: CXM95_11870.
* N-Acetyl-D-galactosamine => N-Acetyl-D-galactosamine 6-phosphate. N-Acetyl-D-galactosamine + Protein N(pi)-phospho-L-histidine <=> N-Acetyl-D-galactosamine 6-phosphate + Protein histidine (R08366, EC 2.7.1.-). Catalysed by N-acetylgalactosamine PTS system EIIC component: CXM95_01075.
* D-Galactosamine 6-phosphate => D-Tagatose 6-phosphate. D-Galactosamine 6-phosphate + H2O <=> D-Tagatose 6-phosphate + Ammonia (R08365, EC 3.5.99.-). Catalysed by D-galactosamine 6-phosphate deaminase/isomerase: agaS (CXM95_01090).

## Modules complete in this genome
* Galactose degradation, Leloir pathway, galactose => alpha-D-glucose-1P (M00632)
* UDP-Gal biosynthesis, Gal => UDP-Gal (M00554)
* UDP-Galf biosynthesis, UDP-Glc => UDP-Galf (M01004)
